One subsystem of Path2Models BMID000000140205, a genome-scale metabolic model of Shewanella sediminis (strain HAW-EB3): 1 reaction and 1 gene.
The model assigns no subsystems; reactions are grouped by the KEGG pathway of their KEGG reaction, so a group may be only a fragment of its pathway. Arrows are two-way because the pipeline did not curate directions.

reaction | equation | compartment | EC | gene rule | PMID
Phosphonoacetate phosphonohydrolase | H2O + hydrogen phosphonatoacetate(2-) <=> H(+) + acetate + phosphate | intracellular | 3.11.1.2 | Ssed_1349 | -

Subsystem: Phosphonate and phosphinate metabolism